# Pinene, camphor and geraniol degradation - kgo
KEGG pathway kgo00907
Organism: kgo
The steps and any description are KEGG's general ones. This genome's genes are matched to them by orthology.
Class: Metabolism > Metabolism of terpenoids and polyketides

Reactions
  (2E)-5-Methylhexa-2,4-dienoyl-CoA => 3-Hydroxy-5-methylhex-4-enoyl-CoA. (2E)-5-Methylhexa-2,4-dienoyl-CoA + H2O <=> 3-Hydroxy-5-methylhex-4-enoyl-CoA (R08093, EC 4.2.1.17). Catalysed by enoyl-CoA hydratase: CEW81_12565; 3-hydroxyacyl-CoA dehydrogenase / enoyl-CoA hydratase / 3-hydroxybutyryl-CoA epimerase: fadJ (CEW81_07315).
  3-Hydroxy-5-methylhex-4-enoyl-CoA => 5-Methyl-3-oxo-4-hexenoyl-CoA. 3-Hydroxy-5-methylhex-4-enoyl-CoA + NAD+ <=> 5-Methyl-3-oxo-4-hexenoyl-CoA + NADH + H+ (R08094, EC 1.1.1.35). Catalysed by 3-hydroxyacyl-CoA dehydrogenase / enoyl-CoA hydratase / 3-hydroxybutyryl-CoA epimerase: fadJ.
  cis-2-Methyl-5-isopropylhexa-2,5-dienoyl-CoA => 3-Hydroxy-2,6-dimethyl-5-methylene-heptanoyl-CoA. cis-2-Methyl-5-isopropylhexa-2,5-dienoyl-CoA + H2O <=> 3-Hydroxy-2,6-dimethyl-5-methylene-heptanoyl-CoA (R06411, EC 4.2.1.17). Catalysed by enoyl-CoA hydratase: CEW81_12565; 3-hydroxyacyl-CoA dehydrogenase / enoyl-CoA hydratase / 3-hydroxybutyryl-CoA epimerase: fadJ.
  trans-2-Methyl-5-isopropylhexa-2,5-dienoyl-CoA => 3-Hydroxy-2,6-dimethyl-5-methylene-heptanoyl-CoA. trans-2-Methyl-5-isopropylhexa-2,5-dienoyl-CoA + H2O <=> 3-Hydroxy-2,6-dimethyl-5-methylene-heptanoyl-CoA (R06412, EC 4.2.1.17). Catalysed by enoyl-CoA hydratase: CEW81_12565; 3-hydroxyacyl-CoA dehydrogenase / enoyl-CoA hydratase / 3-hydroxybutyryl-CoA epimerase: fadJ.
